One subsystem of AGORA2 Streptococcus agalactiae FSL S3 014, a genome-scale metabolic model of Streptococcus agalactiae FSL S3 014, version 2.01: 7 reactions and 11 genes.

reaction | equation | compartment | EC | gene rule | PMID
Aminobutyraldehyde Dehydrogenase | 4-Aminobutanal + Water + Nicotinamide adenine dinucleotide → 4-Aminobutanoate + 2 proton + Nicotinamide adenine dinucleotide - reduced | cytosol | 1.2.1.-, 1.2.1.19, 1.2.1.3 | WP_000323650.1 or (WP_000542450.1 or SAG0039_RS121170) | -
4-Aminobutyraldehyde:nad[c]+ oxidoreductase | 4-Aminobutanal + Water + Nicotinamide adenine dinucleotide phosphate ⇌ 4-Aminobutanoate + 2 proton + Nicotinamide adenine dinucleotide phosphate - reduced | cytosol | 1.2.1.3 | WP_000323650.1 | -
beta-Alanyl-CoA cmmonia-lyase | beta-Alanyl-CoA ⇌ proton + Ammonium + acryloyl-CoA(4-) | cytosol | - | WP_000164574.1 or SAG0039_RS120340 | -
beta-Alanyl-N(pai)-methyl-L-histidine hydrolase | Anserine + Water ⇌ 3-Methylhistidine + beta-alanine | cytosol | - | SAG0039_RS118120 | -
N-(D-1-carboxyethyl)-beta-alanine:NAD+ oxidoreductase(beta-alanine-forming) | beta-Alanopine + Water + Nicotinamide adenine dinucleotide ⇌ beta-alanine + proton + Nicotinamide adenine dinucleotide - reduced + Pyruvate | cytosol | - | SAG0039_RS113330 or WP_000358401.1 or QOR44_RS06445 [WP_000166043.1] | -
N-Acetyl-beta-alanine amidohydrolase | Water + N-Acetyl-beta-alanine ⇌ Acetate + beta-alanine | cytosol | - | nagA [WP_000170470.1] or SAG0039_RS114385 | -
Beta-Aminopropion Aldehyde:NAD+ Oxidoreductase | beta-Aminopropion aldehyde + Water + Nicotinamide adenine dinucleotide → beta-alanine + 2 proton + Nicotinamide adenine dinucleotide - reduced | cytosol | - | WP_000323650.1 | -

Genes: WP_000323650.1, WP_000542450.1, SAG0039_RS121170, WP_000164574.1, SAG0039_RS120340, SAG0039_RS118120, SAG0039_RS113330, WP_000358401.1, QOR44_RS06445, nagA, SAG0039_RS114385

Subsystem: Beta-alanine metabolism